Linoleic acid metabolism in Serratia marcescens WW4
Subsystem of Path2Models BMID000000142269, a genome-scale metabolic model of Serratia marcescens WW4. It holds 2 reactions and 3 genes.
The model assigns no subsystems; reactions are grouped by the KEGG pathway of their KEGG reaction, so a group may be only a fragment of its pathway. Arrows are two-way because the pipeline did not curate directions.

1. Linoleoyl-CoA,hydrogen-donor:oxygen oxidoreductase (MNXR60361_i), EC 1.14.19.-, 1.14.19.3
   2 H2O + gamma-linolenate + an oxidized electron acceptor <=> AH2 + linoleate + dioxygen  (intracellular)
   Genes: SMWW4_v1c28750 or SMWW4_v1c28760

2. Phosphatidylcholine 2-acylhydrolase (MNXR48787_i), EC 3.1.1.4
   linoleate + 1-acylglycerophosphocholine <=> a 1,2-diacyl-sn-glycero-3-phosphocholine + H2O  (intracellular)
   Genes: SMWW4_v1c02000

Genes: SMWW4_v1c02000, SMWW4_v1c28750, SMWW4_v1c28760